One subsystem of Path2Models BMID000000140448, a genome-scale metabolic model of Coriobacterium glomerans (strain ATCC 49209 / DSM 20642 / JCM 10262 / PW2): 21 reactions and 10 genes.
The model assigns no subsystems; reactions are grouped by the KEGG pathway of their KEGG reaction, so a group may be only a fragment of its pathway. Arrows are two-way because the pipeline did not curate directions.

reaction | equation | compartment | EC | gene rule | PMID
dihydrofolate:NAD+ oxidoreductase | H(+) + NADH(2-) + folate <-> dihydrofolate(2-) + NAD(+) | intracellular | 1.5.1.3 | Corgl_0818 | -
5,6,7,8-tetrahydrofolate:NAD+ oxidoreductase | H(+) + NADH(2-) + dihydrofolate(2-) <-> (6S)-5,6,7,8-tetrahydrofolate + NAD(+) | intracellular | 1.5.1.3 | Corgl_0818 | -
5,6,7,8-tetrahydrofolate:NAD+ oxidoreductase | 2 H(+) + 2 NADH(2-) + folate <-> (6S)-5,6,7,8-tetrahydrofolate + 2 NAD(+) | intracellular | 1.5.1.3 | Corgl_0818 | -
5,6,7,8-tetrahydrofolate:NADP+ oxidoreductase | H(+) + dihydrofolate(2-) + NADPH <-> NADP(+) + (6S)-5,6,7,8-tetrahydrofolate | intracellular | 1.5.1.3 | Corgl_0818 or MetaCyc_GH6A_840_MONOMER | -
dihydrofolate:NADP+ oxidoreductase | H(+) + NADPH + folate <-> dihydrofolate(2-) + NADP(+) | intracellular | 1.5.1.3 | Corgl_0818 | -
7,8-dihydropteroate:L-glutamate ligase (ADP-forming) | H(+) + dihydrofolate(2-) + ADP + phosphate <-> ATP + L-glutamate + 7,8-dihydropteroate | intracellular | 6.3.2.12, 6.3.2.17 | Corgl_0811 or MetaCyc_GH6A_834_MONOMER | -
2-amino-4-hydroxy-6-hydroxymethyl-7,8-dihydropteridine-diphosphate:4-aminobenzoate 2-amino-4-hydroxydihydropteridine-6-methenyltransferase | 2-Amino-4-hydroxy-6-hydroxymethyl-7,8-dihydropteridine diphosphate + 4-aminobenzoate <-> diphosphate(3-) + 7,8-dihydropteroate | intracellular | 2.5.1.15 | MetaCyc_GH6A_1781_MONOMER | -
R04638 | H2O + 7,8-dihydroneopterin 3'-triphosphate(4-) <-> H(+) + diphosphate(3-) + 7,8-dihydroneopterin 3'-phosphate(2-) | intracellular | 3.6.1.-, 3.6.1.n4 | - | -
R04621 | phosphate + 7,8-dihydroneopterin <-> 7,8-dihydroneopterin 3'-phosphate(2-) + H2O | intracellular | 3.6.1.- | - | -
Tetrahydrofolyl-[Glu](n):L-glutamate gamma-ligase (ADP-forming) | Tetrahydrofolyl-[Glu](n) + ATP + L-glutamate <-> Tetrahydrofolyl-[Glu](n) + ADP + phosphate | intracellular | 6.3.2.17 | Corgl_0811 | -
Tetrahydrofolate:L-glutamate gamma-ligase (ADP-forming) | ATP + (6S)-5,6,7,8-tetrahydrofolate + L-glutamate <-> a tetrahydrofolate-glutamate + ADP + phosphate | intracellular | 6.3.2.17 | Corgl_0811 | -
chorismate:L-glutamine aminotransferase | chorismate(2-) + L-glutamine zwitterion <-> 4-amino-4-deoxychorismate(1-) + L-glutamate | intracellular | 2.6.1.85 | - | -
4-amino-4-deoxychorismate pyruvate-lyase | H(+) + pyruvate + 4-aminobenzoate <-> 4-amino-4-deoxychorismate(1-) | intracellular | 4.1.3.38 | MetaCyc_GH6A_1028_MONOMER | -
5,6,7,8-tetrahydrofolate:NADP+ oxidoreductase | 2 H(+) + 2 NADPH + folate <-> 2 NADP(+) + (6S)-5,6,7,8-tetrahydrofolate | intracellular | 1.5.1.3 | Corgl_0818 | -
7-aminomethyl-7-carbaguanine:NADP+ oxidoreductase | 3 H(+) + 7-cyano-7-deazaguanine + 2 NADPH <-> 7-ammoniomethyl-7-deazaguanine + 2 NADP(+) | intracellular | 1.7.1.13 | - | -
2-amino-4-hydroxy-6-(D-erythro-1,2,3-trihydroxypropyl)-7,8-dihydropteridine glycolaldehyde-lyase | 7,8-dihydroneopterin <-> glycolaldehyde + 2-amino-6-(hydroxymethyl)-7,8-dihydropteridin-4-ol | intracellular | 4.1.2.25 | Corgl_0681 or MetaCyc_GH6A_700_MONOMER | -
ATP:2-amino-4-hydroxy-6-hydroxymethyl-7,8-dihydropteridine 6'-pyrophosphotransferase | H(+) + 2-Amino-4-hydroxy-6-hydroxymethyl-7,8-dihydropteridine diphosphate + AMP <-> ATP + 2-amino-6-(hydroxymethyl)-7,8-dihydropteridin-4-ol | intracellular | 2.7.6.3 | MetaCyc_GH6A_699_MONOMER | -
2-Amino-4-hydroxy-6-(erythro-1,2,3-trihydroxypropyl) dihydropteridine triphosphate hydrolase | H(+) + H2O + 7,8-dihydroneopterin 3'-triphosphate(4-) <-> 2,5-Diamino-6-(5'-triphosphoryl-3',4'-trihydroxy-2'-oxopentyl)- amino-4-oxopyrimidine | intracellular | 3.5.4.16 | Corgl_0680 | -
2,5-Diaminopyrimidine nucleoside triphosphate mutase | H(+) + triaminopyrimidine triphosphate <-> 2,5-Diamino-6-(5'-triphosphoryl-3',4'-trihydroxy-2'-oxopentyl)- amino-4-oxopyrimidine | intracellular | 3.5.4.16 | Corgl_0680 | -
GTP 8,9-hydrolase | H(+) + H2O + GTP <-> Formamidopyrimidine nucleoside triphosphate | intracellular | 3.5.4.16 | Corgl_0680 | -
formamidopyrimidine nucleoside triphosphate amidohydrolase | H2O + Formamidopyrimidine nucleoside triphosphate <-> 2 H(+) + formate + triaminopyrimidine triphosphate | intracellular | 3.5.4.16 | Corgl_0680 | -

Subsystem: Folate biosynthesis